A KEGG organism pathway
Organism: Helicobacter pylori 35A (Prokaryotes > Bacteria > Campylobacterota > Helicobacter)
Projected from a reference pathway through KEGG orthologs, so not all of it need apply to this organism.

[Reactions]
* L-Tyrosine => L-Tyrosyl-tRNA(Tyr). ATP + L-Tyrosine + tRNA(Tyr) <=> AMP + Diphosphate + L-Tyrosyl-tRNA(Tyr) (R02918, EC 6.1.1.1). Catalysed by tyrosyl-tRNA synthetase: tyrS (HMPREF4655_20825).
* L-Alanine => L-Alanyl-tRNA. ATP + L-Alanine + tRNA(Ala) <=> AMP + Diphosphate + L-Alanyl-tRNA (R03038, EC 6.1.1.7). Catalysed by alanyl-tRNA synthetase: alaS (HMPREF4655_21432).
* L-Arginine => L-Arginyl-tRNA(Arg). ATP + L-Arginine + tRNA(Arg) <=> AMP + Diphosphate + L-Arginyl-tRNA(Arg) (R03646, EC 6.1.1.19). Catalysed by arginyl-tRNA synthetase: argS (HMPREF4655_20560).
* L-Asparaginyl-tRNA(Asn) => L-Aspartyl-tRNA(Asn). L-Asparaginyl-tRNA(Asn) + L-Glutamate + Orthophosphate + ADP <=> L-Aspartyl-tRNA(Asn) + L-Glutamine + ATP + H2O (R04212, EC 6.3.5.6). Catalysed by aspartyl-tRNA(Asn)/glutamyl-tRNA(Gln) amidotransferase subunit A: gatA (HMPREF4655_20765); aspartyl-tRNA(Asn)/glutamyl-tRNA(Gln) amidotransferase subunit B: gatB (HMPREF4655_20942); aspartyl-tRNA(Asn)/glutamyl-tRNA(Gln) amidotransferase subunit C: gatC (HMPREF4655_21209).
* L-Cysteine => L-Cysteinyl-tRNA(Cys). ATP + L-Cysteine + tRNA(Cys) <=> AMP + Diphosphate + L-Cysteinyl-tRNA(Cys) (R03650, EC 6.1.1.16). Catalysed by cysteinyl-tRNA synthetase: cysS (HMPREF4655_21121).
* L-Glutamate => L-Glutamyl-tRNA(Gln). ATP + L-Glutamate + tRNA(Gln) <=> AMP + Diphosphate + L-Glutamyl-tRNA(Gln) (R03651, EC 6.1.1.24). Catalysed by nondiscriminating glutamyl-tRNA synthetase: gltX (HMPREF4655_20957).
* Glutaminyl-tRNA => L-Glutamyl-tRNA(Gln). Glutaminyl-tRNA + L-Glutamate + Orthophosphate + ADP <=> L-Glutamyl-tRNA(Gln) + L-Glutamine + ATP + H2O (R03905, EC 6.3.5.7). Catalysed by aspartyl-tRNA(Asn)/glutamyl-tRNA(Gln) amidotransferase subunit A: gatA; aspartyl-tRNA(Asn)/glutamyl-tRNA(Gln) amidotransferase subunit B: gatB; aspartyl-tRNA(Asn)/glutamyl-tRNA(Gln) amidotransferase subunit C: gatC.
* Glycine => Glycyl-tRNA(Gly). ATP + Glycine + tRNA(Gly) <=> AMP + Diphosphate + Glycyl-tRNA(Gly) (R03654, EC 6.1.1.14). Catalysed by glycyl-tRNA synthetase alpha chain: glyQ (HMPREF4655_21193); glycyl-tRNA synthetase beta chain: glyS (HMPREF4655_21206).
* L-Histidine => L-Histidyl-tRNA(His). ATP + L-Histidine + tRNA(His) <=> AMP + Diphosphate + L-Histidyl-tRNA(His) (R03655, EC 6.1.1.21). Catalysed by histidyl-tRNA synthetase: hisS (HMPREF4655_21380).
* L-Isoleucine => L-Isoleucyl-tRNA(Ile). ATP + L-Isoleucine + tRNA(Ile) <=> AMP + Diphosphate + L-Isoleucyl-tRNA(Ile) (R03656, EC 6.1.1.5). Catalysed by isoleucyl-tRNA synthetase: ileS (HMPREF4655_20015).
* L-Leucine => L-Leucyl-tRNA. ATP + L-Leucine + tRNA(Leu) <=> AMP + Diphosphate + L-Leucyl-tRNA (R03657, EC 6.1.1.4). Catalysed by leucyl-tRNA synthetase: leuS (HMPREF4655_20164).
* L-Lysine => L-Lysyl-tRNA. ATP + L-Lysine + tRNA(Lys) <=> AMP + Diphosphate + L-Lysyl-tRNA (R03658, EC 6.1.1.6). Catalysed by lysyl-tRNA synthetase, class II: lysS (HMPREF4655_20424).
* L-Methionine => L-Methionyl-tRNA. ATP + L-Methionine + tRNA(Met) <=> AMP + Diphosphate + L-Methionyl-tRNA (R03659, EC 6.1.1.10). Catalysed by methionyl-tRNA synthetase: metG (HMPREF4655_21227).
* L-Methionyl-tRNA + 10-Formyltetrahydrofolate <=> Tetrahydrofolate + N-Formylmethionyl-tRNA (R03940, EC 2.1.2.9). Catalysed by methionyl-tRNA formyltransferase: fmt (HMPREF4655_21330).
* L-Phenylalanine => L-Phenylalanyl-tRNA(Phe). ATP + L-Phenylalanine + tRNA(Phe) <=> AMP + Diphosphate + L-Phenylalanyl-tRNA(Phe) (R03660, EC 6.1.1.20). Catalysed by phenylalanyl-tRNA synthetase alpha chain: pheS (HMPREF4655_21241); phenylalanyl-tRNA synthetase beta chain: pheT (HMPREF4655_21242).
* L-Proline => L-Prolyl-tRNA(Pro). ATP + L-Proline + tRNA(Pro) <=> AMP + Diphosphate + L-Prolyl-tRNA(Pro) (R03661, EC 6.1.1.15). Catalysed by prolyl-tRNA synthetase: proS (HMPREF4655_20482).
* L-Serine => L-Seryl-tRNA(Ser). ATP + L-Serine + tRNA(Ser) <=> AMP + Diphosphate + L-Seryl-tRNA(Ser) (R03662, EC 6.1.1.11). Catalysed by seryl-tRNA synthetase: serS (HMPREF4655_20078).
* L-Threonine => L-Threonyl-tRNA(Thr). ATP + L-Threonine + tRNA(Thr) <=> AMP + Diphosphate + L-Threonyl-tRNA(Thr) (R03663, EC 6.1.1.3). Catalysed by threonyl-tRNA synthetase: thrS (HMPREF4655_20334).
* L-Tryptophan => L-Tryptophanyl-tRNA(Trp). ATP + L-Tryptophan + tRNA(Trp) <=> AMP + Diphosphate + L-Tryptophanyl-tRNA(Trp) (R03664, EC 6.1.1.2). Catalysed by tryptophanyl-tRNA synthetase: trpS (HMPREF4655_21445).
* L-Valine => L-Valyl-tRNA(Val). ATP + L-Valine + tRNA(Val) <=> AMP + Diphosphate + L-Valyl-tRNA(Val) (R03665, EC 6.1.1.9). Catalysed by valyl-tRNA synthetase: valS (HMPREF4655_21342).
* L-Aspartate => L-Aspartyl-tRNA(Asp). tRNA(Asp) + L-Aspartate + ATP <=> L-Aspartyl-tRNA(Asp) + Diphosphate + AMP (R05577, EC 6.1.1.12). Catalysed by aspartyl-tRNA synthetase: aspS (HMPREF4655_20984).
* L-Glutamate => L-Glutamyl-tRNA(Glu). tRNA(Glu) + L-Glutamate + ATP <=> L-Glutamyl-tRNA(Glu) + Diphosphate + AMP (R05578, EC 6.1.1.17, 6.1.1.24). Catalysed by glutamyl-tRNA synthetase: gltX (HMPREF4655_20700); nondiscriminating glutamyl-tRNA synthetase: gltX.
* L-Serine => L-Seryl-tRNA(Sec). ATP + L-Serine + tRNA(Sec) <=> AMP + Diphosphate + L-Seryl-tRNA(Sec) (R08218, EC 6.1.1.11). Catalysed by seryl-tRNA synthetase: serS.
* L-Seryl-tRNA(Sec) => L-Selenocysteinyl-tRNA(Sec). L-Seryl-tRNA(Sec) + Selenophosphoric acid <=> L-Selenocysteinyl-tRNA(Sec) + Orthophosphate (R08219, EC 2.9.1.1). Catalysed by L-seryl-tRNA(Ser) seleniumtransferase: HMPREF4655_20110.

[Other genes on the map]
* HMPREF4655_t20010: tRNA-Ala [K14218]
* HMPREF4655_t20028: tRNA-Ala [K14218]
* HMPREF4655_t20023: tRNA-Arg [K14219]
* HMPREF4655_t20022: tRNA-Arg [K14219]
* HMPREF4655_t20011: tRNA-Arg [K14219]
* HMPREF4655_t20014: tRNA-Arg [K14219]
* HMPREF4655_t20009: tRNA-Asn [K14220]
* HMPREF4655_t20003: tRNA-Asp [K14221]
* HMPREF4655_t20020: tRNA-Cys [K14222]
* HMPREF4655_t20017: tRNA-Gln [K14223]
* HMPREF4655_t20002: tRNA-Glu [K14224]
* HMPREF4655_t20005: tRNA-Glu [K14224]
* HMPREF4655_t20032: tRNA-Gly [K14225]
* HMPREF4655_t20018: tRNA-Gly [K14225]
* HMPREF4655_t20024: tRNA-His [K14226]
* HMPREF4655_t20027: tRNA-Ile [K14227]
* HMPREF4655_t20035: tRNA-Leu [K14228]
* HMPREF4655_t20036: tRNA-Leu [K14228]
* HMPREF4655_t20019: tRNA-Leu [K14228]
* HMPREF4655_t20026: tRNA-Leu [K14228]
* HMPREF4655_t20006: tRNA-Lys [K14229]
* HMPREF4655_t20029: tRNA-Met [K14230]
* HMPREF4655_t20015: tRNA-Met [K14230]
* HMPREF4655_t20016: tRNA-Met [K14230]
* HMPREF4655_t20001: tRNA-Phe [K14231]
* HMPREF4655_t20025: tRNA-Pro [K14232]
* HMPREF4655_t20013: tRNA-Pro [K14232]
* HMPREF4655_t20008: tRNA-Ser [K14233]
* HMPREF4655_t20012: tRNA-Ser [K14233]
* HMPREF4655_t20021: tRNA-Ser [K14233]
* HMPREF4655_t20031: tRNA-Thr [K14234]
* HMPREF4655_t20034: tRNA-Thr [K14234]
* HMPREF4655_t20030: tRNA-Trp [K14235]
* HMPREF4655_t20033: tRNA-Tyr [K14236]
* HMPREF4655_t20004: tRNA-Val [K14237]
* HMPREF4655_t20007: tRNA-Val [K14237]

Name of this pathway: Aminoacyl-tRNA biosynthesis - Helicobacter pylori 35A
KEGG pathway hpo00970
Class: Genetic Information Processing > Translation
